A KEGG organism pathway
Organism: Dolichospermum sp. DET69 (Prokaryotes > Bacteria > Cyanobacteriota > Dolichospermum)
The steps and any description are KEGG's general ones. This genome's genes are matched to them by orthology.
Only part of this genome's gene assignments is listed here. (part 1 of 4)

[Reaction sequence 1 (genes listed for only part of it)]
Step 1: Acetyl-[acyl-carrier protein] + Malonyl-[acyl-carrier protein] <=> Acetoacetyl-[acp]. Reaction R04355.
Step 2: Acetoacetyl-[acp] <=> (3R)-3-Hydroxybutanoyl-[acyl-carrier protein]. (3R)-3-Hydroxybutanoyl-[acyl-carrier protein] + NADP+ <=> Acetoacetyl-[acp] + NADPH + H+ (R04533, EC 1.1.1.100). Catalysed by 3-oxoacyl-[acyl-carrier protein] reductase: fabG (EZY12_12760).
Step 3: (3R)-3-Hydroxybutanoyl-[acyl-carrier protein] <=> But-2-enoyl-[acyl-carrier protein]. (3R)-3-Hydroxybutanoyl-[acyl-carrier protein] <=> But-2-enoyl-[acyl-carrier protein] + H2O (R04428, EC 4.2.1.59). Catalysed by 3-hydroxyacyl-[acyl-carrier-protein] dehydratase: fabZ (EZY12_26510).
Step 4: But-2-enoyl-[acyl-carrier protein] <=> Butyryl-[acp]. Butyryl-[acp] + NAD+ <=> But-2-enoyl-[acyl-carrier protein] + NADH + H+ (R04429, EC 1.3.1.9). Catalysed by enoyl-[acyl-carrier protein] reductase I: fabI (EZY12_21970). Alternatively: Butyryl-[acp] + NADP+ <=> But-2-enoyl-[acyl-carrier protein] + NADPH + H+ (R04430, EC 1.3.1.10). Catalysed by enoyl-[acyl-carrier protein] reductase I: fabI.
Step 5: Butyryl-[acp] + Malonyl-[acyl-carrier protein] <=> 3-Oxohexanoyl-[acp]. Reaction R04952.
Step 6: 3-Oxohexanoyl-[acp] <=> (3R)-3-Hydroxyhexanoyl-[acyl-carrier protein]. (3R)-3-Hydroxyhexanoyl-[acyl-carrier protein] + NADP+ <=> 3-Oxohexanoyl-[acp] + NADPH + H+ (R04953, EC 1.1.1.100). Catalysed by 3-oxoacyl-[acyl-carrier protein] reductase: fabG.
Step 7: (3R)-3-Hydroxyhexanoyl-[acyl-carrier protein] <=> trans-Hex-2-enoyl-[acp]. (3R)-3-Hydroxyhexanoyl-[acyl-carrier protein] <=> trans-Hex-2-enoyl-[acp] + H2O (R04954, EC 4.2.1.59). Catalysed by 3-hydroxyacyl-[acyl-carrier-protein] dehydratase: fabZ.
Step 8: trans-Hex-2-enoyl-[acp] <=> Hexanoyl-[acp]. Hexanoyl-[acp] + NAD+ <=> trans-Hex-2-enoyl-[acp] + NADH + H+ (R04955, EC 1.3.1.9). Catalysed by enoyl-[acyl-carrier protein] reductase I: fabI. Alternatively: Hexanoyl-[acp] + NADP+ <=> trans-Hex-2-enoyl-[acp] + NADPH + H+ (R04956, EC 1.3.1.10). Catalysed by enoyl-[acyl-carrier protein] reductase I: fabI.
Step 9: Hexanoyl-[acp] + Malonyl-[acyl-carrier protein] <=> 3-Oxooctanoyl-[acp]. Reaction R04957.
Step 10: 3-Oxooctanoyl-[acp] <=> (3R)-3-Hydroxyoctanoyl-[acyl-carrier protein]. (3R)-3-Hydroxyoctanoyl-[acyl-carrier protein] + NADP+ <=> 3-Oxooctanoyl-[acp] + NADPH + H+ (R04536, EC 1.1.1.100). Catalysed by 3-oxoacyl-[acyl-carrier protein] reductase: fabG.
Step 11: (3R)-3-Hydroxyoctanoyl-[acyl-carrier protein] <=> trans-Oct-2-enoyl-[acp]. (3R)-3-Hydroxyoctanoyl-[acyl-carrier protein] <=> trans-Oct-2-enoyl-[acp] + H2O (R04537, EC 4.2.1.59). Catalysed by 3-hydroxyacyl-[acyl-carrier-protein] dehydratase: fabZ.
Step 12: trans-Oct-2-enoyl-[acp] <=> Octanoyl-[acp]. Octanoyl-[acp] + NAD+ <=> trans-Oct-2-enoyl-[acp] + NADH + H+ (R04958, EC 1.3.1.9). Catalysed by enoyl-[acyl-carrier protein] reductase I: fabI. Alternatively: Octanoyl-[acp] + NADP+ <=> trans-Oct-2-enoyl-[acp] + NADPH + H+ (R04959, EC 1.3.1.10). Catalysed by enoyl-[acyl-carrier protein] reductase I: fabI.
Step 13: Octanoyl-[acp] + Malonyl-[acyl-carrier protein] <=> 3-Oxodecanoyl-[acp]. Reaction R04960.
Step 14: 3-Oxodecanoyl-[acp] <=> (3R)-3-Hydroxydecanoyl-[acyl-carrier protein]. (3R)-3-Hydroxydecanoyl-[acyl-carrier protein] + NADP+ <=> 3-Oxodecanoyl-[acp] + NADPH (R04534, EC 1.1.1.100). Catalysed by 3-oxoacyl-[acyl-carrier protein] reductase: fabG.
Step 15: (3R)-3-Hydroxydecanoyl-[acyl-carrier protein] <=> trans-Dec-2-enoyl-[acp]. (3R)-3-Hydroxydecanoyl-[acyl-carrier protein] <=> trans-Dec-2-enoyl-[acp] + H2O (R04535, EC 4.2.1.59). Catalysed by 3-hydroxyacyl-[acyl-carrier-protein] dehydratase: fabZ.
Step 16: trans-Dec-2-enoyl-[acp] <=> Decanoyl-[acp]. Decanoyl-[acp] + NAD+ <=> trans-Dec-2-enoyl-[acp] + NADH + H+ (R04961, EC 1.3.1.9). Catalysed by enoyl-[acyl-carrier protein] reductase I: fabI. Alternatively: Decanoyl-[acp] + NADP+ <=> trans-Dec-2-enoyl-[acp] + NADPH + H+ (R04962, EC 1.3.1.10). Catalysed by enoyl-[acyl-carrier protein] reductase I: fabI.
Step 17: Decanoyl-[acp] + Malonyl-[acyl-carrier protein] <=> 3-Oxododecanoyl-[acp]. Reaction R04963.
Step 18: 3-Oxododecanoyl-[acp] <=> (3R)-3-Hydroxydodecanoyl-[acyl-carrier protein]. (3R)-3-Hydroxydodecanoyl-[acyl-carrier protein] + NADP+ <=> 3-Oxododecanoyl-[acp] + NADPH + H+ (R04964, EC 1.1.1.100). Catalysed by 3-oxoacyl-[acyl-carrier protein] reductase: fabG.
Step 19: (3R)-3-Hydroxydodecanoyl-[acyl-carrier protein] <=> trans-Dodec-2-enoyl-[acp]. (3R)-3-Hydroxydodecanoyl-[acyl-carrier protein] <=> trans-Dodec-2-enoyl-[acp] + H2O (R04965, EC 4.2.1.59). Catalysed by 3-hydroxyacyl-[acyl-carrier-protein] dehydratase: fabZ.
Step 20: trans-Dodec-2-enoyl-[acp] <=> Dodecanoyl-[acyl-carrier protein]. Dodecanoyl-[acyl-carrier protein] + NAD+ <=> trans-Dodec-2-enoyl-[acp] + NADH + H+ (R04724, EC 1.3.1.9). Catalysed by enoyl-[acyl-carrier protein] reductase I: fabI. Alternatively: Dodecanoyl-[acyl-carrier protein] + NADP+ <=> trans-Dodec-2-enoyl-[acp] + NADPH + H+ (R04725, EC 1.3.1.10). Catalysed by enoyl-[acyl-carrier protein] reductase I: fabI.
Step 21: Dodecanoyl-[acyl-carrier protein] + Malonyl-[acyl-carrier protein] <=> 3-Oxotetradecanoyl-[acp]. Reaction R04726.
Step 22: 3-Oxotetradecanoyl-[acp] <=> (3R)-3-Hydroxytetradecanoyl-[acyl-carrier protein]. (3R)-3-Hydroxytetradecanoyl-[acyl-carrier protein] + NADP+ <=> 3-Oxotetradecanoyl-[acp] + NADPH + H+ (R04566, EC 1.1.1.100). Catalysed by 3-oxoacyl-[acyl-carrier protein] reductase: fabG.
Step 23: (3R)-3-Hydroxytetradecanoyl-[acyl-carrier protein] <=> trans-Tetradec-2-enoyl-[acp]. (3R)-3-Hydroxytetradecanoyl-[acyl-carrier protein] <=> trans-Tetradec-2-enoyl-[acp] + H2O (R04568, EC 4.2.1.59). Catalysed by 3-hydroxyacyl-[acyl-carrier-protein] dehydratase: fabZ.
Step 24: trans-Tetradec-2-enoyl-[acp] <=> Tetradecanoyl-[acp]. Tetradecanoyl-[acp] + NAD+ <=> trans-Tetradec-2-enoyl-[acp] + NADH + H+ (R04966, EC 1.3.1.9). Catalysed by enoyl-[acyl-carrier protein] reductase I: fabI. Alternatively: Tetradecanoyl-[acp] + NADP+ <=> trans-Tetradec-2-enoyl-[acp] + NADPH + H+ (R04967, EC 1.3.1.10). Catalysed by enoyl-[acyl-carrier protein] reductase I: fabI.
Step 25: Tetradecanoyl-[acp] + Malonyl-[acyl-carrier protein] <=> 3-Oxohexadecanoyl-[acp]. Reaction R04968.
Step 26: 3-Oxohexadecanoyl-[acp] <=> (3R)-3-Hydroxypalmitoyl-[acyl-carrier protein]. (3R)-3-Hydroxypalmitoyl-[acyl-carrier protein] + NADP+ <=> 3-Oxohexadecanoyl-[acp] + NADPH + H+ (R04543, EC 1.1.1.100). Catalysed by 3-oxoacyl-[acyl-carrier protein] reductase: fabG.
Step 27: (3R)-3-Hydroxypalmitoyl-[acyl-carrier protein] <=> trans-Hexadec-2-enoyl-[acp]. (3R)-3-Hydroxypalmitoyl-[acyl-carrier protein] <=> trans-Hexadec-2-enoyl-[acp] + H2O (R04544, EC 4.2.1.59). Catalysed by 3-hydroxyacyl-[acyl-carrier-protein] dehydratase: fabZ.
Step 28: trans-Hexadec-2-enoyl-[acp] <=> Hexadecanoyl-[acp]. Hexadecanoyl-[acp] + NAD+ <=> trans-Hexadec-2-enoyl-[acp] + NADH + H+ (R04969, EC 1.3.1.9). Catalysed by enoyl-[acyl-carrier protein] reductase I: fabI. Alternatively: Hexadecanoyl-[acp] + NADP+ <=> trans-Hexadec-2-enoyl-[acp] + NADPH + H+ (R04970, EC 1.3.1.10). Catalysed by enoyl-[acyl-carrier protein] reductase I: fabI.

[Reaction sequence 2 (genes listed for only part of it)]
Step 1: Pyruvate <=> (S)-2-Acetolactate. (S)-2-Acetolactate + CO2 <=> 2 Pyruvate (R00226, EC 2.2.1.6). Catalysed by acetolactate synthase I/II/III large subunit: EZY12_13940, EZY12_21775; acetolactate synthase I/III small subunit: ilvN (EZY12_08040).
Step 2: (S)-2-Acetolactate <=> 3-Hydroxy-3-methyl-2-oxobutanoic acid (R05071, EC 1.1.1.86). Catalysed by ketol-acid reductoisomerase: ilvC (EZY12_17210).
Step 3: 3-Hydroxy-3-methyl-2-oxobutanoic acid => (R)-2,3-Dihydroxy-3-methylbutanoate. (R)-2,3-Dihydroxy-3-methylbutanoate + NADP+ <=> 3-Hydroxy-3-methyl-2-oxobutanoic acid + NADPH + H+ (R04440, EC 1.1.1.86). Catalysed by ketol-acid reductoisomerase: ilvC.
  Alternative to steps 2-3: (S)-2-Acetolactate => (R)-2,3-Dihydroxy-3-methylbutanoate. (R)-2,3-Dihydroxy-3-methylbutanoate + NADP+ <=> (S)-2-Acetolactate + NADPH + H+ (R04439, EC 1.1.1.86). Catalysed by ketol-acid reductoisomerase: ilvC.
Step 4: (R)-2,3-Dihydroxy-3-methylbutanoate <=> 3-Methyl-2-oxobutanoic acid. (R)-2,3-Dihydroxy-3-methylbutanoate <=> 3-Methyl-2-oxobutanoic acid + H2O (R04441, EC 4.2.1.9). Catalysed by dihydroxy-acid dehydratase: ilvD (EZY12_03490).
Step 5: 3-Methyl-2-oxobutanoic acid <=> L-Valine. Reaction R01214.
Step 6: New starting compound: 2-Oxobutanoate <=> (S)-2-Aceto-2-hydroxybutanoate. Pyruvate + 2-Oxobutanoate <=> (S)-2-Aceto-2-hydroxybutanoate + CO2 (R08648, EC 2.2.1.6). Catalysed by acetolactate synthase I/II/III large subunit: EZY12_13940, EZY12_21775; acetolactate synthase I/III small subunit: ilvN.
Step 7: (S)-2-Aceto-2-hydroxybutanoate <=> (R)-3-Hydroxy-3-methyl-2-oxopentanoate (R05069, EC 1.1.1.86). Catalysed by ketol-acid reductoisomerase: ilvC.
Step 8: (R)-3-Hydroxy-3-methyl-2-oxopentanoate => (R)-2,3-Dihydroxy-3-methylpentanoate. (R)-2,3-Dihydroxy-3-methylpentanoate + NADP+ <=> (R)-3-Hydroxy-3-methyl-2-oxopentanoate + NADPH + H+ (R05068, EC 1.1.1.86). Catalysed by ketol-acid reductoisomerase: ilvC.
Step 9: (R)-2,3-Dihydroxy-3-methylpentanoate <=> (S)-3-Methyl-2-oxopentanoic acid. (R)-2,3-Dihydroxy-3-methylpentanoate <=> (S)-3-Methyl-2-oxopentanoic acid + H2O (R05070, EC 4.2.1.9). Catalysed by dihydroxy-acid dehydratase: ilvD.
Step 10: (S)-3-Methyl-2-oxopentanoic acid <=> L-Isoleucine. Reaction R02199.

[Reaction sequence 3 (genes listed for only part of it)]
Step 1: 5-Phospho-alpha-D-ribose 1-diphosphate + L-Glutamine <=> 5-Phosphoribosylamine. Reaction R01072.
Step 2: 5-Phosphoribosylamine <=> 5'-Phosphoribosylglycinamide. ATP + 5-Phosphoribosylamine + Glycine <=> ADP + Orthophosphate + 5'-Phosphoribosylglycinamide (R04144, EC 6.3.4.13). Catalysed by phosphoribosylamine---glycine ligase: purD (EZY12_06895).
Step 3: 5'-Phosphoribosylglycinamide <=> 5'-Phosphoribosyl-N-formylglycinamide. Formate + ATP + 5'-Phosphoribosylglycinamide <=> ADP + Orthophosphate + 5'-Phosphoribosyl-N-formylglycinamide (R06974, EC 6.3.1.21). Catalysed by phosphoribosylglycinamide formyltransferase 2: purT (EZY12_07175).
Step 4: 5'-Phosphoribosyl-N-formylglycinamide <=> 2-(Formamido)-N1-(5'-phosphoribosyl)acetamidine. ATP + 5'-Phosphoribosyl-N-formylglycinamide + L-Glutamine + H2O <=> ADP + Orthophosphate + 2-(Formamido)-N1-(5'-phosphoribosyl)acetamidine + L-Glutamate (R04463, EC 6.3.5.3). Catalysed by phosphoribosylformylglycinamidine synthase subunit PurS: purS (EZY12_02035); phosphoribosylformylglycinamidine synthase subunit PurQ / glutaminase: purQ (EZY12_02025); phosphoribosylformylglycinamidine synthase subunit PurL: purL (EZY12_03265).
Step 5: 2-(Formamido)-N1-(5'-phosphoribosyl)acetamidine <=> Aminoimidazole ribotide. ATP + 2-(Formamido)-N1-(5'-phosphoribosyl)acetamidine <=> ADP + Orthophosphate + Aminoimidazole ribotide (R04208, EC 6.3.3.1). Catalysed by phosphoribosylformylglycinamidine cyclo-ligase: EZY12_05430.
Step 6: Aminoimidazole ribotide <=> 5-Carboxyamino-1-(5-phospho-D-ribosyl)imidazole. Reaction R07404.
Step 7: 5-Carboxyamino-1-(5-phospho-D-ribosyl)imidazole <=> 1-(5-Phospho-D-ribosyl)-5-amino-4-imidazolecarboxylate (R07405, EC 5.4.99.18). Catalysed by 5-(carboxyamino)imidazole ribonucleotide mutase: purE (EZY12_13165).
Step 8: 1-(5-Phospho-D-ribosyl)-5-amino-4-imidazolecarboxylate <=> 1-(5'-Phosphoribosyl)-5-amino-4-(N-succinocarboxamide)-imidazole. Reaction R04591.
Step 9: 1-(5'-Phosphoribosyl)-5-amino-4-(N-succinocarboxamide)-imidazole <=> 1-(5'-Phosphoribosyl)-5-amino-4-imidazolecarboxamide. Reaction R04559.
Step 10: 1-(5'-Phosphoribosyl)-5-amino-4-imidazolecarboxamide <=> 1-(5'-Phosphoribosyl)-5-formamido-4-imidazolecarboxamide. 10-Formyltetrahydrofolate + 1-(5'-Phosphoribosyl)-5-amino-4-imidazolecarboxamide <=> Tetrahydrofolate + 1-(5'-Phosphoribosyl)-5-formamido-4-imidazolecarboxamide (R04560, EC 2.1.2.3). Catalysed by phosphoribosylaminoimidazolecarboxamide formyltransferase / IMP cyclohydrolase: purH (EZY12_16175).
Step 11: 1-(5'-Phosphoribosyl)-5-formamido-4-imidazolecarboxamide <=> IMP. IMP + H2O <=> 1-(5'-Phosphoribosyl)-5-formamido-4-imidazolecarboxamide (R01127, EC 3.5.4.10). Catalysed by phosphoribosylaminoimidazolecarboxamide formyltransferase / IMP cyclohydrolase: purH.

[Reaction sequence 4 (genes listed for only part of it)]
Step 1: L-Glutamate <=> L-Glutamyl-tRNA(Glu). Reaction R05578.
Step 2: L-Glutamyl-tRNA(Glu) <=> (S)-4-Amino-5-oxopentanoate. Reaction R04109.
Step 3: (S)-4-Amino-5-oxopentanoate <=> 5-Aminolevulinate. 5-Aminolevulinate <=> (S)-4-Amino-5-oxopentanoate (R02272, EC 5.4.3.8). Catalysed by glutamate-1-semialdehyde 2,1-aminomutase: hemL (EZY12_02715).
Step 4: 5-Aminolevulinate <=> Porphobilinogen. 2 5-Aminolevulinate <=> Porphobilinogen + 2 H2O (R00036, EC 4.2.1.24). Catalysed by porphobilinogen synthase: hemB (EZY12_05925), hemB (EZY12_25290).
Step 5: Porphobilinogen <=> Hydroxymethylbilane. 4 Porphobilinogen + H2O <=> Hydroxymethylbilane + 4 Ammonia (R00084, EC 2.5.1.61). Catalysed by hydroxymethylbilane synthase: hemC (EZY12_17700).
Step 6: Hydroxymethylbilane <=> Uroporphyrinogen III. Hydroxymethylbilane <=> Uroporphyrinogen III + H2O (R03165, EC 4.2.1.75). Catalysed by uroporphyrinogen III methyltransferase / synthase: EZY12_06525.
Step 7: Uroporphyrinogen III <=> Coproporphyrinogen III. Reaction R03197.
Step 8: Coproporphyrinogen III <=> Protoporphyrinogen IX. Coproporphyrinogen III + Oxygen <=> Protoporphyrinogen IX + 2 CO2 + 2 H2O (R03220, EC 1.3.3.3). Catalysed by coproporphyrinogen III oxidase: hemF (EZY12_24420). Alternatively: Coproporphyrinogen III + 2 S-Adenosyl-L-methionine <=> Protoporphyrinogen IX + 2 CO2 + 2 L-Methionine + 2 5'-Deoxyadenosine (R06895, EC 1.3.98.3). Catalysed by oxygen-independent coproporphyrinogen III oxidase: hemN (EZY12_11365).
Step 9: Protoporphyrinogen IX <=> Protoporphyrin. Protoporphyrinogen IX + 3 Acceptor <=> Protoporphyrin + 3 Reduced acceptor (R12605, EC 1.3.99.-). Catalysed by protoporphyrinogen IX oxidase: hemJ (EZY12_26075).
Step 10: Protoporphyrin <=> Heme. Reaction R00310.

[Reaction sequence 5 (genes listed for only part of it)]
Step 1: alpha-D-Glucose <=> alpha-D-Glucose 6-phosphate. ATP + alpha-D-Glucose <=> ADP + alpha-D-Glucose 6-phosphate (R01786, EC 2.7.1.2). Catalysed by glucokinase: EZY12_11825. Alternatively: Polyphosphate + alpha-D-Glucose <=> Polyphosphate + alpha-D-Glucose 6-phosphate (R02189, EC 2.7.1.63). Catalysed by polyphosphate glucokinase: EZY12_11170.
Step 2: alpha-D-Glucose 6-phosphate <=> D-Fructose 6-phosphate. Reaction R13199.
Step 3: D-Fructose 6-phosphate <=> D-Fructose 1,6-bisphosphate. Reaction R00756 or R05805.
Step 4: D-Fructose 1,6-bisphosphate <=> Glycerone phosphate + D-Glyceraldehyde 3-phosphate (R01068, EC 4.1.2.13). Catalysed by fructose-bisphosphate aldolase, class II: fba (EZY12_22830).
Step 5: Glycerone phosphate <=> D-Glyceraldehyde 3-phosphate. Reaction R01015.
Step 6: D-Glyceraldehyde 3-phosphate <=> 3-Phospho-D-glyceroyl phosphate. D-Glyceraldehyde 3-phosphate + Orthophosphate + NAD+ <=> 3-Phospho-D-glyceroyl phosphate + NADH + H+ (R01061, EC 1.2.1.12, 1.2.1.59). Catalysed by glyceraldehyde 3-phosphate dehydrogenase (phosphorylating): gap (EZY12_00650); glyceraldehyde-3-phosphate dehydrogenase (NAD(P)+) (phosphorylating): EZY12_01520. Alternatively: D-Glyceraldehyde 3-phosphate + Orthophosphate + NADP+ <=> 3-Phospho-D-glyceroyl phosphate + NADPH + H+ (R01063, EC 1.2.1.59). Catalysed by glyceraldehyde-3-phosphate dehydrogenase (NAD(P)+) (phosphorylating): EZY12_01520.
Step 7: 3-Phospho-D-glyceroyl phosphate <=> 3-Phospho-D-glycerate. Reaction R01512.
Step 8: 3-Phospho-D-glycerate <=> 2-Phospho-D-glycerate. Reaction R01518.
Step 9: 2-Phospho-D-glycerate <=> Phosphoenolpyruvate. 2-Phospho-D-glycerate <=> Phosphoenolpyruvate + H2O (R00658, EC 4.2.1.11). Catalysed by enolase 1/2/3: eno (EZY12_25000).
Step 10: Phosphoenolpyruvate <=> Pyruvate. Reaction R00200.

[Reaction sequence 6 (genes listed for only part of it)]
Step 1: D-Fructose 6-phosphate <=> D-Glucosamine 6-phosphate. L-Glutamine + D-Fructose 6-phosphate <=> L-Glutamate + D-Glucosamine 6-phosphate (R00768, EC 2.6.1.16). Catalysed by glutamine---fructose-6-phosphate transaminase (isomerizing): glmS (EZY12_06815).
Step 2: D-Glucosamine 6-phosphate <=> alpha-D-Glucosamine 1-phosphate. Reaction R02060.
Step 3: alpha-D-Glucosamine 1-phosphate <=> N-Acetyl-alpha-D-glucosamine 1-phosphate. Acetyl-CoA + alpha-D-Glucosamine 1-phosphate <=> CoA + N-Acetyl-alpha-D-glucosamine 1-phosphate (R05332, EC 2.3.1.157). Catalysed by bifunctional UDP-N-acetylglucosamine pyrophosphorylase / glucosamine-1-phosphate N-acetyltransferase: glmU (EZY12_04525).
Step 4: N-Acetyl-alpha-D-glucosamine 1-phosphate <=> UDP-N-acetyl-alpha-D-glucosamine. UTP + N-Acetyl-alpha-D-glucosamine 1-phosphate <=> Diphosphate + UDP-N-acetyl-alpha-D-glucosamine (R00416, EC 2.7.7.23). Catalysed by bifunctional UDP-N-acetylglucosamine pyrophosphorylase / glucosamine-1-phosphate N-acetyltransferase: glmU.
Step 5: UDP-N-acetyl-alpha-D-glucosamine <=> UDP-N-acetyl-3-(1-carboxyvinyl)-D-glucosamine. Phosphoenolpyruvate + UDP-N-acetyl-alpha-D-glucosamine <=> UDP-N-acetyl-3-(1-carboxyvinyl)-D-glucosamine + Orthophosphate (R00660, EC 2.5.1.7). Catalysed by UDP-N-acetylglucosamine 1-carboxyvinyltransferase: murA (EZY12_15570).
Step 6: UDP-N-acetyl-3-(1-carboxyvinyl)-D-glucosamine <=> UDP-N-acetylmuramate. UDP-N-acetylmuramate + NAD+ <=> UDP-N-acetyl-3-(1-carboxyvinyl)-D-glucosamine + NADH + H+ (R03191, EC 1.3.1.98). Catalysed by UDP-N-acetylmuramate dehydrogenase: murB (EZY12_01530). Alternatively: UDP-N-acetylmuramate + NADP+ <=> UDP-N-acetyl-3-(1-carboxyvinyl)-D-glucosamine + NADPH + H+ (R03192, EC 1.3.1.98). Catalysed by UDP-N-acetylmuramate dehydrogenase: murB.

[Reaction sequence 7 (genes listed for only part of it)]
Step 1: GTP <=> Formamidopyrimidine nucleoside triphosphate. GTP + H2O <=> Formamidopyrimidine nucleoside triphosphate (R00428, EC 3.5.4.16). Catalysed by GTP cyclohydrolase IA: folE (EZY12_05905), folE (EZY12_11325), folE (EZY12_26960).
Step 2: Formamidopyrimidine nucleoside triphosphate <=> 2,5-Diaminopyrimidine nucleoside triphosphate. Formamidopyrimidine nucleoside triphosphate + H2O <=> 2,5-Diaminopyrimidine nucleoside triphosphate + Formate (R05046, EC 3.5.4.16). Catalysed by GTP cyclohydrolase IA: folE.
Step 3: 2,5-Diaminopyrimidine nucleoside triphosphate <=> 2,5-Diamino-6-(5'-triphosphoryl-3',4'-trihydroxy-2'-oxopentyl)-amino-4-oxopyrimidine (R05048, EC 3.5.4.16). Catalysed by GTP cyclohydrolase IA: folE.
Step 4: 2,5-Diamino-6-(5'-triphosphoryl-3',4'-trihydroxy-2'-oxopentyl)-amino-4-oxopyrimidine <=> 7,8-Dihydroneopterin 3'-triphosphate. 7,8-Dihydroneopterin 3'-triphosphate + H2O <=> 2,5-Diamino-6-(5'-triphosphoryl-3',4'-trihydroxy-2'-oxopentyl)-amino-4-oxopyrimidine (R04639, EC 3.5.4.16). Catalysed by GTP cyclohydrolase IA: folE.
Step 5: 7,8-Dihydroneopterin 3'-triphosphate <=> 6-Carboxy-5,6,7,8-tetrahydropterin. Reaction R09959.
Step 6: 6-Carboxy-5,6,7,8-tetrahydropterin <=> 7-Carboxy-7-carbaguanine. Reaction R10002.
Step 7: 7-Carboxy-7-carbaguanine <=> 7-Cyano-7-carbaguanine. 2 ATP + Ammonia + 7-Carboxy-7-carbaguanine <=> 2 AMP + 2 Diphosphate + 7-Cyano-7-carbaguanine (R09978, EC 6.3.4.20). Catalysed by 7-cyano-7-deazaguanine synthase: queC (EZY12_05350).
Step 8: 7-Cyano-7-carbaguanine <=> 7-Aminomethyl-7-carbaguanine. 7-Aminomethyl-7-carbaguanine + 2 NADP+ <=> 7-Cyano-7-carbaguanine + 2 NADPH + 2 H+ (R07605, EC 1.7.1.13). Catalysed by 7-cyano-7-deazaguanine reductase: queF (EZY12_06080).

[Reaction sequence 8 (genes listed for only part of it)]
Step 1: Chorismate <=> Anthranilate. Chorismate + Ammonia <=> Anthranilate + Pyruvate + H2O (R00985, EC 4.1.3.27). Catalysed by anthranilate synthase component I: trpE (EZY12_06495). Alternatively: Chorismate + L-Glutamine <=> Anthranilate + Pyruvate + L-Glutamate (R00986, EC 4.1.3.27). Catalysed by anthranilate synthase component I: trpE.
Step 2: Anthranilate <=> N-(5-Phospho-D-ribosyl)anthranilate. Reaction R01073.
Step 3: N-(5-Phospho-D-ribosyl)anthranilate <=> 1-(2-Carboxyphenylamino)-1-deoxy-D-ribulose 5-phosphate. Reaction R03509.
Step 4: 1-(2-Carboxyphenylamino)-1-deoxy-D-ribulose 5-phosphate <=> Indoleglycerol phosphate. 1-(2-Carboxyphenylamino)-1-deoxy-D-ribulose 5-phosphate <=> Indoleglycerol phosphate + CO2 + H2O (R03508, EC 4.1.1.48). Catalysed by indole-3-glycerol phosphate synthase: EZY12_22970.
Step 5: Indoleglycerol phosphate <=> L-Tryptophan. L-Serine + Indoleglycerol phosphate <=> L-Tryptophan + D-Glyceraldehyde 3-phosphate + H2O (R02722, EC 4.2.1.20). Catalysed by tryptophan synthase alpha chain: trpA (EZY12_05660).

[Reaction sequence 9 (genes listed for only part of it)]
Step 1: L-Glutamate <=> N-Acetyl-L-glutamate. Acetyl-CoA + L-Glutamate <=> CoA + N-Acetyl-L-glutamate (R00259, EC 2.3.1.1). Catalysed by glutamate N-acetyltransferase / amino-acid N-acetyltransferase: argJ (EZY12_17365).
Step 2: N-Acetyl-L-glutamate <=> N-Acetyl-L-glutamate 5-phosphate. ATP + N-Acetyl-L-glutamate <=> ADP + N-Acetyl-L-glutamate 5-phosphate (R02649, EC 2.7.2.8). Catalysed by acetylglutamate kinase: argB (EZY12_05490).
Step 3: N-Acetyl-L-glutamate 5-phosphate <=> N-Acetyl-L-glutamate 5-semialdehyde. Reaction R03443.
Step 4: N-Acetyl-L-glutamate 5-semialdehyde <=> N-Acetylornithine. N-Acetylornithine + 2-Oxoglutarate <=> N-Acetyl-L-glutamate 5-semialdehyde + L-Glutamate (R02283, EC 2.6.1.11). Catalysed by acetylornithine/N-succinyldiaminopimelate aminotransferase: EZY12_17550.
Step 5: N-Acetylornithine <=> L-Ornithine. N-Acetylornithine + L-Glutamate <=> L-Ornithine + N-Acetyl-L-glutamate (R02282, EC 2.3.1.35). Catalysed by glutamate N-acetyltransferase / amino-acid N-acetyltransferase: argJ.

[Reaction sequence 10]
Step 1: Sulfate <=> Adenylyl sulfate. ATP + Sulfate <=> Diphosphate + Adenylyl sulfate (R00529, EC 2.7.7.4). Catalysed by sulfate adenylyltransferase: sat (EZY12_12520).
Step 2: Adenylyl sulfate <=> 3'-Phosphoadenylyl sulfate. ATP + Adenylyl sulfate <=> ADP + 3'-Phosphoadenylyl sulfate (R00509, EC 2.7.1.25). Catalysed by adenylylsulfate kinase: cysC (EZY12_13995), cysC (EZY12_17160), cysC (EZY12_18685), cysC (EZY12_27195).
Step 3: 3'-Phosphoadenylyl sulfate <=> Sulfite. Thioredoxin + 3'-Phosphoadenylyl sulfate <=> Thioredoxin disulfide + Sulfite + Adenosine 3',5'-bisphosphate (R02021, EC 1.8.4.8). Catalysed by phosphoadenosine phosphosulfate reductase: cysH (EZY12_18150).
Step 4: Sulfite <=> Hydrogen sulfide. Hydrogen sulfide + 6 Oxidized ferredoxin + 3 H2O <=> Sulfite + 6 Reduced ferredoxin + 6 H+ (R00859, EC 1.8.7.1). Catalysed by sulfite reductase (ferredoxin): sir (EZY12_18885).

[Reaction sequence 11]
Step 1: Glycine + Lipoylprotein <=> [Protein]-S8-aminomethyldihydrolipoyllysine + CO2 (R03425, EC 1.4.4.2). Catalysed by glycine cleavage system P protein (glycine dehydrogenase): gcvP (EZY12_01680).
Step 2: [Protein]-S8-aminomethyldihydrolipoyllysine + Tetrahydrofolate <=> Dihydrolipoylprotein + 5,10-Methylenetetrahydrofolate + Ammonia (R04125, EC 2.1.2.10). Catalysed by glycine cleavage system T protein (aminomethyltransferase): gcvT (EZY12_14780).
Step 3: Dihydrolipoylprotein <=> Lipoylprotein. Dihydrolipoylprotein + NAD+ <=> Lipoylprotein + NADH + H+ (R03815, EC 1.8.1.4). Catalysed by dihydrolipoyl dehydrogenase: lpdA (EZY12_05040).
Step 4: From the substrate of step 2: Glycine + Tetrahydrofolate <=> Ammonia + 5,10-Methylenetetrahydrofolate. Glycine + Tetrahydrofolate + NAD+ <=> 5,10-Methylenetetrahydrofolate + Ammonia + CO2 + NADH + H+ (R01221, EC 1.4.1.27). Catalysed by glycine cleavage system P protein (glycine dehydrogenase): gcvP; dihydrolipoyl dehydrogenase: lpdA; glycine cleavage system T protein (aminomethyltransferase): gcvT; glycine cleavage system H protein: gcvH (EZY12_14775).

[Reaction sequence 12 (genes listed for only part of it)]
Step 1: Pyruvate + Thiamin diphosphate => 2-(alpha-Hydroxyethyl)thiamine diphosphate. Pyruvate + Thiamin diphosphate <=> 2-(alpha-Hydroxyethyl)thiamine diphosphate + CO2 (R00014, EC 1.2.4.1, 2.2.1.6). Catalysed by pyruvate dehydrogenase E1 component subunit alpha: pdhA (EZY12_20800); pyruvate dehydrogenase E1 component subunit beta: EZY12_23775; acetolactate synthase I/II/III large subunit: EZY12_13940, EZY12_21775; acetolactate synthase I/III small subunit: ilvN.
Step 2: 2-(alpha-Hydroxyethyl)thiamine diphosphate + Enzyme N6-(lipoyl)lysine <=> [Dihydrolipoyllysine-residue acetyltransferase] S-acetyldihydrolipoyllysine + Thiamin diphosphate (R03270, EC 1.2.4.1). Catalysed by pyruvate dehydrogenase E1 component subunit alpha: pdhA; pyruvate dehydrogenase E1 component subunit beta: EZY12_23775.
Step 3: [Dihydrolipoyllysine-residue acetyltransferase] S-acetyldihydrolipoyllysine => Acetyl-CoA + Enzyme N6-(dihydrolipoyl)lysine. Reaction R02569.
  Alternative to steps 1-3: Pyruvate <=> Acetyl-CoA. Pyruvate + CoA + NAD+ <=> Acetyl-CoA + CO2 + NADH + H+ (R00209, EC 1.2.1.104). Catalysed by pyruvate dehydrogenase E1 component subunit alpha: pdhA; pyruvate dehydrogenase E1 component subunit beta: EZY12_23775; dihydrolipoyl dehydrogenase: lpdA. Alternatively: 2 Reduced ferredoxin + Acetyl-CoA + CO2 + 2 H+ <=> 2 Oxidized ferredoxin + Pyruvate + CoA (R01196, EC 1.2.7.1). Catalysed by pyruvate-ferredoxin/flavodoxin oxidoreductase: nifJ (EZY12_08555), nifJ (EZY12_19555). Alternatively: Pyruvate + CoA + Oxidized flavodoxin <=> Acetyl-CoA + CO2 + Reduced flavodoxin (R10866, EC 1.2.8.1). Catalysed by pyruvate-ferredoxin/flavodoxin oxidoreductase: nifJ.
Step 4: Enzyme N6-(dihydrolipoyl)lysine <=> Enzyme N6-(lipoyl)lysine. Enzyme N6-(dihydrolipoyl)lysine + NAD+ <=> Enzyme N6-(lipoyl)lysine + NADH + H+ (R07618, EC 1.8.1.4). Catalysed by dihydrolipoyl dehydrogenase: lpdA.

[Reaction sequence 13]
Step 1: Octanoyl-[acp] <=> [Lipoyl-carrier protein E2]-N6-octanoyl-L-lysine. Octanoyl-[acp] + Lipoyl-carrier protein E2 <=> [Lipoyl-carrier protein E2]-N6-octanoyl-L-lysine + Acyl-carrier protein (R12427, EC 2.3.1.181). Catalysed by lipoyl(octanoyl) transferase: lipB (EZY12_22675).
Step 2: [Lipoyl-carrier protein E2]-N6-octanoyl-L-lysine <=> Enzyme N6-(dihydrolipoyl)lysine. [Lipoyl-carrier protein E2]-N6-octanoyl-L-lysine + [Fe-S] cluster scaffold protein carrying a [4Fe-4S]2+ cluster + 2 S-Adenosyl-L-methionine + 2 Reduced [2Fe-2S] ferredoxin + 8 H+ <=> Enzyme N6-(dihydrolipoyl)lysine + [Fe-S] cluster scaffold protein + 2 Hydrogen sulfide + 4 Fe2+ + 2 L-Methionine + 2 5'-Deoxyadenosine + 2 Oxidized [2Fe-2S] ferredoxin (R12423, EC 2.8.1.8). Catalysed by lipoyl synthase: lipA (EZY12_02815), lipA (EZY12_08130).

This pathway is Metabolic pathways - Dolichospermum sp. DET69.
KEGG pathway dot01100
Class: Pathway map
